Exchange and demand reactions in Saccharomyces cerevisiae S288C
Subsystem of OptFlux repository model yeast_7.00, a genome-scale metabolic model of Saccharomyces cerevisiae S288C. It holds 164 reactions.

Boundary reactions, extracellular, leaves the system: nicotinate; NMN; palmitate; pectin; palmitoleate; oxaloacetate; ornithine; octanoate; maltose; N,N'-diformyldityrosine; myo-inositol; L-phenylalanine; L-proline; L-serine; L-sorbose; L-lysine; L-methionine; laurate; L-valine; lanosterol; L-tryptophan; L-tyrosine; L-threonine; guanosine; hexadecanal; glutathione disulfide; glutathione; glycerol; gamma-aminobutyrate; glyoxylate; guanine; L-glycine; glycolaldehyde; isobutyl acetate; isobutanol; isoamylol; isoamyl acetate; L-arabinose; L-arginine; L-alanine; L-arabinitol; isobutyraldehyde; indol-3-ylacetaldehyde; hypoxanthine; inosine; L-aspartate; L-asparagine; L-cysteine; L-glucitol; L-glutamate; L-histidine; L-glutamine; L-isoleucine; L-homoserine; L-leucine; taurine; sulphite; TDP; TMP; thiamine; spermidine; stearate; spermine; sucrose; succinate; cytidine; D-fructose; cytosine; D-arabinose; tryptophol; D-glucitol; D-mannose; D-galactose; D-galacturonate; D-ribose; D-xylose; thymidine; decanoate; deoxycytidine; uracil; urea; uridine; dTTP; ergosterol; episterol; ethanol; ethanolamine; ethyl acetate; phenylacetaldehyde; phenethyl acetate; fecosterol; formate; folic acid; FMN; fumarate; potassium; putrescine; pyridoxine; sn-glycero-3-phosphocholine; S-adenosyl-L-methionine; S-methyl-L-methionine; pyruvate; riboflavin; 7,8-diaminononanoate; 5-formyltetrahydrofolic acid; 5-aminolevulinate; 8-amino-7-oxononanoate; 9H-xanthine; acetaldehyde; acetate; adenine; 4-aminobenzoate; myristate; butyrate; oleate; hexanoate; citrate; choline; ergosta-5,7,22,24(28)-tetraen-3beta-ol; 14-demethyllanosterol; bicarbonate; carbon dioxide; biotin; zymosterol; adenosine; xylitol; allantoate; allantoin; xanthosine; adenosine 3',5'-bismonophosphate; alpha-D-glucosamine 6-phosphate; trehalose; 2'-deoxyuridine; 2'-deoxyinosine; 2'-deoxyadenosine; 2'-deoxyguanosine; 2-methylbutanal; 2-isopropylmalate; 2-phenylethanol; 2-oxoglutarate; 2-methylbutanol; 2-methylbutyl acetate; 3-methylbutanal; (R)-mevalonate; (R)-pantothenate; (R,R)-2,3-butanediol; (R)-carnitine; (R)-lactate; (1->3)-beta-D-glucan; 1-acylglycerophosphocholine.
Boundary reactions, extracellular, leaves the system: 1-(sn-glycero-3-phospho)-1D-myo-inositol; (S)-malate; (S)-lactate; (S)-3-methyl-2-oxopentanoate.
Boundary reactions, extracellular, both ways: oxygen; H+; iron; sulphate; D-glucose; phosphate; sodium; H2O; ammonium.
Boundary reactions, cytoplasm, leaves the system: biomass.